Rhizobium leguminosarum bv. viciae 3841 SEED model (ModelSEED/ProjectNotebooks): Inositol catabolism
Organism: Rhizobium johnstonii 3841
8 reactions and 11 genes.

reaction | equation | compartment | EC | gene rule | PMID
rxn00883: 1D-myo-Inositol 3-phosphate phosphahydrolase | H2O + Inositol 3-phosphate => Phosphate + H+ + L-Inositol | cytosol | 3.1.3.25 | (peg.4155) or (peg.7183) or (peg.7231) | -
rxn00879: myo-Inositol:NAD+ 2-oxidoreductase | NAD + L-Inositol <=> NADH + H+ + 2-Inosose | cytosol | 1.1.1.18 | (peg.1476) or (peg.1563) | -
rxn02007: 2,4,6/3,5-Pentahydroxycyclohexanone hydro-lyase | 2-Inosose => H2O + DKDI | cytosol | 4.2.1.44 | (peg.1477) or (peg.1559) | -
rxn12147 | H2O + DKDI => H+ + 5-Deoxy glucuronic acid | cytosol | 3.7.1.-, 3.7.1.22 | peg.1560 | -
rxn12146 | 5-Deoxy glucuronic acid <=> DKH | cytosol | 5.3.1.- | peg.1558 | -
rxn03932: ATP:5-dehydro-2-deoxy-D-gluconate 6-phosphotransferase | ATP + DKH <=> ADP + DKHP | cytosol | 2.7.1.92 | peg.1558 and peg.1561 | -
rxn00501: 3-Oxopropanoate:NAD+ oxidoreductase (decarboxylating, | NAD + CoA + 3-Oxopropanoate <=> NADH + CO2 + Acetyl-CoA | cytosol | 1.2.1.18 | peg.821 | -
rxn00882: myo-Inositol 4-phosphate phosphahydrolase | H2O + Inositol 4-phosphate => Phosphate + H+ + L-Inositol | cytosol | 3.1.3.25 | (peg.4155) or (peg.7183) or (peg.7231) | -

Genes: peg.4155, peg.7183, peg.7231, peg.1476, peg.1563, peg.821, peg.1560, peg.1558, peg.1561, peg.1477, peg.1559